L-leucine biosynthesis in an organism or community that the file does not name
Subsystem of filtered-Reactions.tbl (DriesClose/Validation-PaRMMoSaHN), a genome-scale metabolic model of an organism or community that the file does not name. It holds 10 reactions and 6 genes.

1. (2R,3S)-3-methylmalate:NAD+ oxidoreductase, EC 1.1.1.85
   NAD + D-erythro-3-Methylmalate -> CO2 + NADH + 2-Oxobutyrate  (cytosol)
   Genes: KDHFCO_06725

2. L-Leucine:2-oxoglutarate aminotransferase, EC 2.6.1.42
   2-Oxoglutarate + L-Leucine <-> L-Glutamate + 4MOP  (cytosol)
   Genes: KDHFCO_06155

3. L-Valine:2-oxoglutarate aminotransferase, EC 2.6.1.42
   2-Oxoglutarate + L-Valine <-> L-Glutamate + 3-Methyl-2-oxobutanoate  (cytosol)
   Genes: KDHFCO_06155

4. L-Isoleucine:2-oxoglutarate aminotransferase, EC 2.6.1.42
   2-Oxoglutarate + L-Isoleucine <-> L-Glutamate + 3MOP  (cytosol)
   Genes: KDHFCO_06155

5. acetyl-CoA:3-methyl-2-oxobutanoate C-acetyltransferase (thioester-hydrolysing, carboxymethyl-forming), EC 2.3.3.13, 4.1.3.12
   H2O + Acetyl-CoA + 3-Methyl-2-oxobutanoate -> H+ + CoA + 2-Isopropylmalate  (cytosol)
   Genes: KDHFCO_06730 or KDHFCO_06735

6. 2-Isopropylmalate hydro-lyase, EC 4.2.1.33
   2-Isopropylmalate <-> H2O + 2-Isopropylmaleate  (cytosol)
   Genes: KDHFCO_06705 and KDHFCO_06715

7. 3-Isopropylmalate hydro-lyase, EC 4.2.1.33
   3-Isopropylmalate <-> H2O + 2-Isopropylmaleate  (cytosol)
   Genes: KDHFCO_06705 and KDHFCO_06715

8. 3-isopropylmalate dehydratase, EC 4.2.1.33
   2-Isopropylmalate <-> 3-Isopropylmalate  (cytosol)
   Genes: KDHFCO_06705 and KDHFCO_06715

9. 3-Isopropylmalate:NAD+ oxidoreductase, EC 1.1.1.85
   NAD + 3-Isopropylmalate <-> H+ + NADH + 2-isopropyl-3-oxosuccinate  (cytosol)
   Genes: KDHFCO_06725

10. 3-isopropylmalate dehydrogenase, EC 1.1.1.85
   NAD + 3-Isopropylmalate -> CO2 + NADH + 4MOP  (cytosol)
   Genes: KDHFCO_06725

Genes: KDHFCO_06725, KDHFCO_06155, KDHFCO_06730, KDHFCO_06735, KDHFCO_06705, KDHFCO_06715